EMBL GEMs Collinsella intestinalis DSM 13280: Carbohydrates and related molecules
Organism: Collinsella intestinalis DSM 13280
8 reactions and 4 genes.
The model file names no subsystems; reactions are grouped by the subsystem or pathway that their identifiers have in BiGG, VMH, KEGG or MetaCyc, so a group may be only a fragment of its pathway.

1. Beta glucosidase  cellobiose (BG_CELLB), EC 3.2.1.21, 3.2.1.74
   H2O + Cellobiose -> 2 D-Glucose  (extracellular space)
   Genes: WP_006722283.1

2. Beta glucosidase  methyl alpha D glucoside (BG_MADG), EC 3.2.1.21
   H2O + Alpha Methyl D glucoside -> D-Glucose + Methanol  (extracellular space)
   Genes: WP_006722283.1

3. Beta glucosidase (BG_MBDG), EC 3.2.1.21
   H2O + Beta Methylglucoside -> D-Glucose + Methanol  (extracellular space)
   Genes: WP_006722283.1

4. Glyoxalate carboligase (GLXCBL), EC 4.1.1.47
   2 Glyoxylate + H+ -> CO2 + 2 Hydroxy 3 oxopropanoate  (cytosol)

5. 2 hydroxy 3 oxopropionate reductase  NAD (HOXPRx), EC 1.1.1, 1.1.1.60
   (R)-Glycerate + NAD+ <-> H+ + NADH + 2 Hydroxy 3 oxopropanoate  (cytosol)
   Genes: WP_006723979.1

6. Alpha N arabinofuranosidase (LAAF)
   3 H2O + Alpha L Arabinan -> 3 L-Arabinose  (extracellular space)
   Genes: WP_006723968.1

7. Methyl cis aconitase (MCA)
   2-Methylcitrate <-> Methylisocitrate  (cytosol)

8. Salicin 6 phosphate glucohydrolase (S6PG), EC 3.2.1.86
   H2O + Salicin 6-phosphate -> D-Glucose 6-phosphate + 2 Hydroxymethyl phenol  (cytosol)
   Genes: WP_006722279.1

Genes: WP_006722283.1, WP_006723979.1, WP_006723968.1, WP_006722279.1